Terpenoid backbone biosynthesis in Bifidobacterium breve JCM 7017
Subsystem of AGORA2 Bifidobacterium breve JCM 7017, a genome-scale metabolic model of Bifidobacterium breve JCM 7017, version 2.01. It holds 13 reactions and 7 genes.

reaction | equation | compartment | EC | gene rule | PMID
DXPS: 1-deoxy-D-xylulose 5-phosphate synthase | Glyceraldehyde 3-phosphate + H+ + Pyruvate -> CO2 + 1-deoxy-D-xylulose 5-phosphate | cytosol | 4.1.3.37 | B7017_RS02575 | -
DXPRIr: 1-deoxy-D-xylulose reductoisomerase, reversible | 1-deoxy-D-xylulose 5-phosphate + H+ + NADPH <-> 2-C-methyl-D-erythritol 4-phosphate + NADP+ | cytosol | 1.1.1.267 | B7017_RS03090 | -
MEPCT: 2-C-methyl-D-erythritol 4-phosphate cytidylyltransferase | 2-C-methyl-D-erythritol 4-phosphate + CTP + H+ -> 4-(cytidine 5-diphospho)-2-C-methyl-D-erythritol + Diphosphate | cytosol | 2.7.7.60 | B7017_RS08375 | -
CDPMEK: 4-(cytidine 5-diphospho)-2-C-methyl-D-erythritol kinase | 4-(cytidine 5-diphospho)-2-C-methyl-D-erythritol + ATP -> 2-phospho-4-(cytidine 5-diphospho)-2-C-methyl-D-erythritol + ADP + H+ | cytosol | 2.7.1.148 | B7017_RS09510 | -
MECDPS: 2-C-methyl-D-erythritol 2,4-cyclodiphosphate synthase | 2-phospho-4-(cytidine 5-diphospho)-2-C-methyl-D-erythritol -> 2-C-methyl-D-erythritol 2,4-cyclodiphosphate + CMP | cytosol | 4.6.1.12 | B7017_RS03560 | -
MECDPDH2: 2C-methyl-D-erythritol 2,4 cyclodiphosphate dehydratase | 2-C-methyl-D-erythritol 2,4-cyclodiphosphate + NADH -> 1-hydroxy-2-methyl-2-(E)-butenyl 4-diphosphate + H2O + NAD+ | cytosol | 1.17.7.1 | B7017_RS03095 | -
DMPPS: 1-hydroxy-2-methyl-2-(E)-butenyl 4-diphosphate reductase (dmpp) | 1-hydroxy-2-methyl-2-(E)-butenyl 4-diphosphate + H+ + NADH -> Dimethylallyl diphosphate + H2O + NAD+ | cytosol | 1.17.1.2 | B7017_RS06045 | -
DMPPS2r: 4-hydroxy-3-methylbut-2-enyl diphosphate reductase (NADP), reversible | 1-hydroxy-2-methyl-2-(E)-butenyl 4-diphosphate + H+ + NADPH <-> Dimethylallyl diphosphate + H2O + NADP+ | cytosol | 1.17.1.2 | B7017_RS06045 | -
IPDPS: 1-hydroxy-2-methyl-2-(E)-butenyl 4-diphosphate reductase (ipdp) | 1-hydroxy-2-methyl-2-(E)-butenyl 4-diphosphate + H+ + NADH -> H2O + Isopentenyl diphosphate + NAD+ | cytosol | 1.17.1.2 | B7017_RS06045 | -
HETT: all-trans-Heptaprenyltransferase | all-trans-Heptaprenyl diphosphate + Isopentenyl diphosphate -> all-trans-Octaprenyl diphosphate + Diphosphate | cytosol | 2.5.1.90 | - | -
HEXTT: trans-hexaprenyltranstransferase | all-trans-Hexaprenyl diphosphate + Isopentenyl diphosphate -> all-trans-Heptaprenyl diphosphate + Diphosphate | cytosol | 2.5.1.30 | - | -
IPFPHS: Hexaprenyl-pyrophosphate-synthase | Farnesyl diphosphate + 3 Isopentenyl diphosphate -> all-trans-Hexaprenyl diphosphate + 3 Diphosphate | cytosol | 2.5.1.83 | - | -
IPDPS2: isopentenyl-diphosphateNAD(P)+ oxidoreductase | 1-hydroxy-2-methyl-2-(E)-butenyl 4-diphosphate + H+ + NADPH -> H2O + Isopentenyl diphosphate + NADP+ | cytosol | 1.17.1.2 | B7017_RS06045 | -

Genes: B7017_RS09510, B7017_RS06045, B7017_RS03090, B7017_RS02575, B7017_RS03095, B7017_RS03560, B7017_RS08375